halo_metacycmodel_100 (Halo-GEM): purine deoxyribonucleosides degradation II
Organism: an organism that the file does not name
3 reactions and 2 genes.

- 2'-deoxyguanosine + phosphate <=> 2-deoxy-alpha-D-ribose 1-phosphate + guanine in the system. deoxyguanosine phosphorylase (EC 2.4.2.1), encoded by TD01GL000923.
- 2'-deoxyinosine + phosphate <=> 2-deoxy-alpha-D-ribose 1-phosphate + hypoxanthine in the system. deoxyinosine phosphorylase (EC 2.4.2.1), encoded by TD01GL000923.
- 2'-deoxyadenosine + H+ + H2O => ammonium + 2'-deoxyinosine in the system. deoxyadenosine deaminase (EC 3.5.4.4), encoded by TD01GL001707.

Genes: TD01GL000923, TD01GL001707